Path2Models BMID000000140714: Carbon fixation in photosynthetic organisms
Organism: Pseudomonas syringae pv. syringae (strain B728a)
19 reactions and 32 genes.
The model assigns no subsystems; reactions are grouped by the KEGG pathway of their KEGG reaction, so a group may be only a fragment of its pathway. Arrows are two-way because the pipeline did not curate directions.

1. D-fructose-1,6-bisphosphate D-glyceraldehyde-3-phosphate-lyase (glycerone-phosphate-forming), EC 4.1.2.13
   D-fructofuranose 1,6-bisphosphate(4-) <=> D-glyceraldehyde 3-phosphate + glycerone phosphate  (intracellular)
   Genes: Psyr_4787 or MetaCyc_GJ94_465_MONOMER or MetaCyc_GJ94_4862_MONOMER

2. D-glyceraldehyde-3-phosphate:NAD+ oxidoreductase (phosphorylating), EC 1.2.1.12, 1.2.1.13, 1.2.1.59
   H(+) + NADH(2-) + 3-phosphonato-D-glyceroyl phosphate(4-) <=> D-glyceraldehyde 3-phosphate + NAD(+) + phosphate  (intracellular)
   Genes: Psyr_1108 or Psyr_1897 or MetaCyc_GJ94_1127_MONOMER or MetaCyc_GJ94_1932_MONOMER or MetaCyc_GJ94_4866_MONOMER

3. D-glyceraldehyde-3-phosphate aldose-ketose-isomerase, EC 5.3.1.1
   glycerone phosphate <=> D-glyceraldehyde 3-phosphate  (intracellular)
   Genes: Psyr_4184 or MetaCyc_GJ94_4248_MONOMER

4. Sedoheptulose-7-phosphate:D-glyceraldehyde-3-phosphate glycolaldehyde transferase, EC 2.2.1.1
   sedoheptulose 7-phosphate(2-) + D-glyceraldehyde 3-phosphate <=> D-xylulose 5-phosphate(2-) + D-ribose 5-phosphate  (intracellular)
   Genes: Psyr_4792 or MetaCyc_GJ94_4867_MONOMER

5. D-ribose-5-phosphate aldose-ketose-isomerase, EC 5.3.1.20, 5.3.1.6
   D-ribulose 5-phosphate(2-) <=> D-ribose 5-phosphate  (intracellular)
   Genes: Psyr_2572 or Psyr_4847 or MetaCyc_GJ94_4922_MONOMER

6. D-Ribulose-5-phosphate 3-epimerase, EC 5.1.3.1
   D-xylulose 5-phosphate(2-) <=> D-ribulose 5-phosphate(2-)  (intracellular)
   Genes: Psyr_4611 or MetaCyc_GJ94_4685_MONOMER

7. D-Fructose 6-phosphate:D-glyceraldehyde-3-phosphate glycolaldehyde transferase, EC 2.2.1.1
   D-xylulose 5-phosphate(2-) + D-erythrose 4-phosphate(2-) <=> D-glyceraldehyde 3-phosphate + beta-D-fructofuranose 6-phosphate(2-)  (intracellular)
   Genes: Psyr_4792 or MetaCyc_GJ94_4867_MONOMER

8. D-glyceraldehyde-3-phosphate:NADP+ oxidoreductase (phosphorylating), EC 1.2.1.13, 1.2.1.59
   H(+) + 3-phosphonato-D-glyceroyl phosphate(4-) + NADPH <=> NADP(+) + D-glyceraldehyde 3-phosphate + phosphate  (intracellular)
   Genes: Psyr_1108 or Psyr_1897

9. (S)-Malate:NADP+ oxidoreductase(oxaloacetate-decarboxylating), EC 1.1.1.38, 1.1.1.39, 1.1.1.40, 4.1.1.3
   CO(2) + pyruvate + NADPH <=> NADP(+) + (S)-malate  (intracellular)
   Genes: Psyr_0401 or MetaCyc_GJ94_2182_MONOMER or MetaCyc_GJ94_402_MONOMER or MetaCyc_GJ94_1586_MONOMER

10. (S)-malate:NAD+ oxidoreductase (decarboxylating), EC 1.1.1.38, 1.1.1.39, 1.1.1.40, 4.1.1.3
   NAD(+) + (S)-malate <=> NADH(2-) + CO(2) + pyruvate  (intracellular)
   Genes: Psyr_1561 or Psyr_0401 or MetaCyc_GJ94_2182_MONOMER

11. ATP:oxaloacetate carboxy-lyase (transphosphorylating;phosphoenolpyruvate-forming), EC 4.1.1.49
   CO(2) + ADP + phosphoenolpyruvate <=> ATP + oxaloacetate  (intracellular)
   Genes: Psyr_0168 or Psyr_1318 or MetaCyc_GJ94_169_MONOMER

12. phosphate:oxaloacetate carboxy-lyase (adding phosphate;phosphoenolpyruvate-forming), EC 4.1.1.31
   H(+) + oxaloacetate + phosphate <=> CO(2) + H2O + phosphoenolpyruvate  (intracellular)
   Genes: Psyr_1318 or Psyr_0168

13. L-Aspartate:2-oxoglutarate aminotransferase, EC 2.6.1.1
   oxaloacetate + L-glutamate <=> 2-oxoglutarate + L-aspartate(1-)  (intracellular)
   Genes: Psyr_3615 or MetaCyc_GJ94_2008_MONOMER

14. L-Alanine:2-oxoglutarate aminotransferase, EC 2.6.1.2
   pyruvate + L-glutamate <=> 2-oxoglutarate + L-alanine zwitterion  (intracellular)
   Genes: Psyr_3615 or MetaCyc_GJ94_3675_MONOMER

15. (S)-malate:NADP+ oxidoreductase, EC 1.1.1.299, 1.1.1.82
   H(+) + oxaloacetate + NADPH <=> NADP(+) + (S)-malate  (intracellular)
   Genes: MetaCyc_GJ94_2182_MONOMER

16. (S)-malate:NAD+ oxidoreductase, EC 1.1.1.299, 1.1.1.37, 1.1.1.38
   H(+) + NADH(2-) + oxaloacetate <=> NAD(+) + (S)-malate  (intracellular)

17. D-Fructose-1,6-bisphosphate 1-phosphohydrolase, EC 3.1.3.11
   H2O + D-fructofuranose 1,6-bisphosphate(4-) <=> beta-D-fructofuranose 6-phosphate(2-) + phosphate  (intracellular)
   Genes: Psyr_0370 or MetaCyc_GJ94_371_MONOMER

18. Sedoheptulose 1,7-bisphosphate D-glyceraldehyde-3-phosphate-lyase, EC 4.1.2.-, 4.1.2.13
   D-erythrose 4-phosphate(2-) + glycerone phosphate <=> sedoheptulose 1,7-bisphosphate(4-)  (intracellular)
   Genes: Psyr_4787

19. ATP:3-phospho-D-glycerate 1-phosphotransferase, EC 2.7.2.3
   3-phosphonato-D-glyceroyl phosphate(4-) + ADP <=> 3-phospho-D-glycerate + ATP  (intracellular)
   Genes: Psyr_4790 or MetaCyc_GJ94_4865_MONOMER